One subsystem of AGORA2 Escherichia coli O111 H str 11128, a genome-scale metabolic model of Escherichia coli O111 H str 11128, version 2.01: 191 reactions and 30 genes (part 2 of 2).

99. anteisoheptadecanoyl-Phosphatidylglycerophosphate phosphohydrolase, EC 3.1.3.27
   H2O + Phosphatidylglycerophosphate (14-methyl-hexadecanoyl, anteiso-C17) → Phosphatidylglycerol (14-methyl-hexadecanoyl, anteiso-C17) + phosphate  (cytosol)
   Genes: ECO111_RS02310 or ECO111_RS08755

100. anteisoheptadecanoyl-CDPdiacylglycerol-serine O-phosphatidyltransferase, EC 2.7.8.8
   CDP-1,2-dianteisoheptadecanoylglycerol (14-methyl-hexadecanoyl, anteiso-C17) + L-serine → CMP + H+ + Phosphatidylserine (14-methyl-hexadecanoyl, anteiso-C17)  (cytosol)
   Genes: ECO111_RS17295

101. anteisoheptadecanoyl-phosphatidylserine decarboxylase, EC 4.1.1.65
   H+ + Phosphatidylserine (14-methyl-hexadecanoyl, anteiso-C17) → CO2 + Phosphatidylethanolamine (14-methyl-hexadecanoyl, anteiso-C17)  (cytosol)
   Genes: ECO111_RS26625

102. isotetradecanoyl-glycerol-3-phosphate O-acyltransferase, EC 2.3.1.15
   Glycerol 3-phosphate + H+ + fa1coa,Iso-C14:0 CoA Isotetradecanoyl-CoA → 1-isotetradecanoyl-sn-glycerol 3-phosphate (12-methyl-tridecanoyl, iso-C14) + CoA  (cytosol)
   Genes: ECO111_RS25595 or (ECO111_RS20305 and ECO111_RS07265)

103. isotetradecanoyl-1-acylglycerol-3-phosphate O-acyltransferase, EC 2.3.1.51
   1-isotetradecanoyl-sn-glycerol 3-phosphate (12-methyl-tridecanoyl, iso-C14) + fa1coa,Iso-C14:0 CoA Isotetradecanoyl-CoA → CoA + H+ + 1,2-diisotetradecanoyl-sn-glycerol 3-phosphate (12-methyl-tridecanoyl, iso-C14)  (cytosol)
   Genes: ECO111_RS20100

104. isotetradecanoyl-phosphatidate cytidylyltransferase, EC 2.7.7.41
   CTP + H+ + 1,2-diisotetradecanoyl-sn-glycerol 3-phosphate (12-methyl-tridecanoyl, iso-C14) → CDP-1,2-diisotetradecanoylglycerol (12-methyl-tridecanoyl, iso-C14) + Diphosphate  (cytosol)
   Genes: ECO111_RS09470 or ECO111_RS00900

105. isotetradecanoyl-CDPdiacylglycerolsn-glycerol-3-phosphate 3-phosphatidyltransferase, EC 2.7.8.5
   CDP-1,2-diisotetradecanoylglycerol (12-methyl-tridecanoyl, iso-C14) + Glycerol 3-phosphate → CMP + H+ + Phosphatidylglycerophosphate (12-methyltridecanoyl, iso-C14)  (cytosol)
   Genes: ECO111_RS13045 or ECO111_RS09465

106. isotetradecanoyl-Phosphatidylglycerophosphate phosphohydrolase, EC 3.1.3.27
   H2O + Phosphatidylglycerophosphate (12-methyltridecanoyl, iso-C14) → Phosphatidylglycerol (12-methyltridecanoyl, iso-C14) + phosphate  (cytosol)
   Genes: ECO111_RS02310 or ECO111_RS08755

107. isotetradecanoyl-CDPdiacylglycerol-serine O-phosphatidyltransferase, EC 2.7.8.8
   CDP-1,2-diisotetradecanoylglycerol (12-methyl-tridecanoyl, iso-C14) + L-serine → CMP + H+ + Phosphatidylserine (12-methyl-tridecanoyl, iso-C14)  (cytosol)
   Genes: ECO111_RS17295

108. isotetradecanoyl-phosphatidylserine decarboxylase, EC 4.1.1.65
   H+ + Phosphatidylserine (12-methyl-tridecanoyl, iso-C14) → CO2 + Phosphatidylethanolamine (12-methyl-tridecanoyl, iso-C14)  (cytosol)
   Genes: ECO111_RS26625

109. isopentadecanoyl-glycerol-3-phosphate O-acyltransferase, EC 2.3.1.15
   Glycerol 3-phosphate + H+ + fa3coa,Iso-C15:0 CoA Isopentadecanoyl-CoA → 1-isopentadecanoyl-sn-glycerol 3-phosphate (13-methyl-tetradecanoyl, iso-C15) + CoA  (cytosol)
   Genes: ECO111_RS25595 or (ECO111_RS20305 and ECO111_RS07265)

110. isopentadecanoyl-1-acylglycerol-3-phosphate O-acyltransferase, EC 2.3.1.51
   1-isopentadecanoyl-sn-glycerol 3-phosphate (13-methyl-tetradecanoyl, iso-C15) + fa3coa,Iso-C15:0 CoA Isopentadecanoyl-CoA → CoA + H+ + 1,2-diisopentadecanoyl-sn-glycerol 3-phosphate (13-methyl-tetradecanoyl, iso-C15)  (cytosol)
   Genes: ECO111_RS20100

111. isopentadecanoyl-phosphatidate cytidylyltransferase, EC 2.7.7.41
   CTP + H+ + 1,2-diisopentadecanoyl-sn-glycerol 3-phosphate (13-methyl-tetradecanoyl, iso-C15) → CDP-1,2-diisopentadecanoylglycerol (13-methyl-tetradecanoyl, iso-C15) + Diphosphate  (cytosol)
   Genes: ECO111_RS09470 or ECO111_RS00900

112. isopentadecanoyl-CDPdiacylglycerolsn-glycerol-3-phosphate 3-phosphatidyltransferase, EC 2.7.8.5
   CDP-1,2-diisopentadecanoylglycerol (13-methyl-tetradecanoyl, iso-C15) + Glycerol 3-phosphate → CMP + H+ + Phosphatidylglycerophosphate (13-methyltetradecanoyl, iso-C15)  (cytosol)
   Genes: ECO111_RS13045 or ECO111_RS09465

113. isopentadecanoyl-Phosphatidylglycerophosphate phosphohydrolase, EC 3.1.3.27
   H2O + Phosphatidylglycerophosphate (13-methyltetradecanoyl, iso-C15) → Phosphatidylglycerol (13-methyltetradecanoyl, iso-C15) + phosphate  (cytosol)
   Genes: ECO111_RS02310 or ECO111_RS08755

114. isopentadecanoyl-CDPdiacylglycerol-serine O-phosphatidyltransferase, EC 2.7.8.8
   CDP-1,2-diisopentadecanoylglycerol (13-methyl-tetradecanoyl, iso-C15) + L-serine → CMP + H+ + Phosphatidylserine (13-methyl-tetradecanoyl, iso-C15)  (cytosol)
   Genes: ECO111_RS17295

115. isopentadecanoyl-phosphatidylserine decarboxylase, EC 4.1.1.65
   H+ + Phosphatidylserine (13-methyl-tetradecanoyl, iso-C15) → CO2 + Phosphatidylethanolamine (13-methyl-tetradecanoyl, iso-C15)  (cytosol)
   Genes: ECO111_RS26625

116. isohexadecanoyl-glycerol-3-phosphate O-acyltransferase, EC 2.3.1.15
   Glycerol 3-phosphate + H+ + fa6coa,Iso-C16:0 CoA Isohexadecanoyl-CoA → 1-isohexadecanoyl-sn-glycerol 3-phosphate (14-methyl-pentadecanoyl, iso-C16) + CoA  (cytosol)
   Genes: ECO111_RS25595 or (ECO111_RS20305 and ECO111_RS07265)

117. isohexadecanoyl-1-acylglycerol-3-phosphate O-acyltransferase, EC 2.3.1.51
   1-isohexadecanoyl-sn-glycerol 3-phosphate (14-methyl-pentadecanoyl, iso-C16) + fa6coa,Iso-C16:0 CoA Isohexadecanoyl-CoA → CoA + H+ + 1,2-diisohexadecanoyl-sn-glycerol 3-phosphate (14-methyl-pentadecanoyl, iso-C16)  (cytosol)
   Genes: ECO111_RS20100

118. isohexadecanoyl-phosphatidate cytidylyltransferase, EC 2.7.7.41
   CTP + H+ + 1,2-diisohexadecanoyl-sn-glycerol 3-phosphate (14-methyl-pentadecanoyl, iso-C16) → CDP-1,2-diisohexadecanoylglycerol (14-methyl-pentadecanoyl, iso-C16) + Diphosphate  (cytosol)
   Genes: ECO111_RS09470 or ECO111_RS00900

119. isohexadecanoyl-CDPdiacylglycerolsn-glycerol-3-phosphate 3-phosphatidyltransferase, EC 2.7.8.5
   CDP-1,2-diisohexadecanoylglycerol (14-methyl-pentadecanoyl, iso-C16) + Glycerol 3-phosphate → CMP + H+ + Phosphatidylglycerophosphate (14-methylpentadecanoyl, iso-C16)  (cytosol)
   Genes: ECO111_RS13045 or ECO111_RS09465

120. isohexadecanoyl-Phosphatidylglycerophosphate phosphohydrolase, EC 3.1.3.27
   H2O + Phosphatidylglycerophosphate (14-methylpentadecanoyl, iso-C16) → Phosphatidylglycerol (14-methylpentadecanoyl, iso-C16) + phosphate  (cytosol)
   Genes: ECO111_RS02310 or ECO111_RS08755

121. isohexadecanoyl-CDPdiacylglycerol-serine O-phosphatidyltransferase, EC 2.7.8.8
   CDP-1,2-diisohexadecanoylglycerol (14-methyl-pentadecanoyl, iso-C16) + L-serine → CMP + H+ + Phosphatidylserine (14-methyl-pentadecanoyl, iso-C16)  (cytosol)
   Genes: ECO111_RS17295

122. isohexadecanoyl-phosphatidylserine decarboxylase, EC 4.1.1.65
   H+ + Phosphatidylserine (14-methyl-pentadecanoyl, iso-C16) → CO2 + Phosphatidylethanolamine (14-methyl-pentadecanoyl, iso-C16)  (cytosol)
   Genes: ECO111_RS26625

123. isoheptadecanoyl-glycerol-3-phosphate O-acyltransferase, EC 2.3.1.15
   Glycerol 3-phosphate + fa11coa, Iso-C17:0 CoA Isoheptadecanoyl-CoA → 1-isoheptadecanoyl-sn-glycerol 3-phosphate (15-methyl-hexadecanoyl, iso-C17) + CoA  (cytosol)
   Genes: ECO111_RS25595 or (ECO111_RS07265 and ECO111_RS20305)

124. isoheptadecanoyl-1-acylglycerol-3-phosphate O-acyltransferase, EC 2.3.1.51
   1-isoheptadecanoyl-sn-glycerol 3-phosphate (15-methyl-hexadecanoyl, iso-C17) + fa11coa, Iso-C17:0 CoA Isoheptadecanoyl-CoA → CoA + 1,2-diisoheptadecanoyl-sn-glycerol 3-phosphate (15-methyl-hexadecanoyl, iso-C17)  (cytosol)
   Genes: ECO111_RS20100

125. isoheptadecanoyl-phosphatidate cytidylyltransferase, EC 2.7.7.41
   CTP + H+ + 1,2-diisoheptadecanoyl-sn-glycerol 3-phosphate (15-methyl-hexadecanoyl, iso-C17) → CDP-1,2-diisoheptadecanoylglycerol (15-methyl-hexadecanoyl, iso-C17) + Diphosphate  (cytosol)
   Genes: ECO111_RS09470 or ECO111_RS00900

126. isoheptadecanoyl-CDPdiacylglycerolsn-glycerol-3-phosphate 3-phosphatidyltransferase, EC 2.7.8.5
   CDP-1,2-diisoheptadecanoylglycerol (15-methyl-hexadecanoyl, iso-C17) + Glycerol 3-phosphate → CMP + H+ + Phosphatidylglycerophosphate (15-methyl-hexadecanoyl, iso-C17)  (cytosol)
   Genes: ECO111_RS09465 or ECO111_RS13045

127. isoheptadecanoyl-Phosphatidylglycerophosphate phosphohydrolase, EC 3.1.3.27
   H2O + Phosphatidylglycerophosphate (15-methyl-hexadecanoyl, iso-C17) → Phosphatidylglycerol (15-methyl-hexadecanoyl, iso-C17) + phosphate  (cytosol)
   Genes: ECO111_RS02310 or ECO111_RS08755

128. isoheptadecanoyl-CDPdiacylglycerol-serine O-phosphatidyltransferase, EC 2.7.8.8
   CDP-1,2-diisoheptadecanoylglycerol (15-methyl-hexadecanoyl, iso-C17) + L-serine → CMP + H+ + Phosphatidylserine (15-methyl-hexadecanoyl, iso-C17)  (cytosol)
   Genes: ECO111_RS17295

129. isoheptadecanoyl-phosphatidylserine decarboxylase, EC 4.1.1.65
   H+ + Phosphatidylserine (15-methyl-hexadecanoyl, iso-C17) → CO2 + Phosphatidylethanolamine (15-methyl-hexadecanoyl, iso-C17)  (cytosol)
   Genes: ECO111_RS26625

130. glycerol-3-phosphate cytidylyltransferase, EC 2.7.7.39
   CTP + Glycerol 3-phosphate + H+ → CDPglycerol + Diphosphate  (cytosol)
   Genes: ECO111_RS01380

131. Glycerol-3-Phosphate Dehydrogenase (NAD), EC 1.1.1.94
   Glycerol 3-phosphate + NAD+ ⇌ Dihydroxyacetone phosphate + H+ + NADH  (cytosol)
   Genes: ECO111_RS23195

132. Alkaline Phosphatase, EC 3.1.3.1
   Dihydroxyacetone phosphate + H2O → glycerone + phosphate  (cytosol)
   Genes: ECO111_RS02130

133. glycerol-3-phosphate dehydrogenase (NADP), EC 1.1.1.94
   Glycerol 3-phosphate + NADP+ → Dihydroxyacetone phosphate + H+ + NADPH  (cytosol)
   Genes: ECO111_RS23195

134. glycerol-3-phosphate dehydrogenase (ubiquinone-8), EC 1.1.99.5
   Glycerol 3-phosphate + Ubiquinone-8 → Dihydroxyacetone phosphate + Ubiquinol-8  (cytosol)
   Genes: ECO111_RS22145 or (ECO111_RS15635 and ECO111_RS15630)

135. glycerol-3-phosphate dehydrogenase (menaquinone-8), EC 1.1.99.5
   Glycerol 3-phosphate + Menaquinone 8 → Dihydroxyacetone phosphate + Menaquinol 8  (cytosol)
   Genes: ECO111_RS22145 or (ECO111_RS15635 and ECO111_RS15630)

136. glycerol-3-phosphate dehydrogenase (demethylmenaquinone-8), EC 1.1.99.5
   2-Demethylmenaquinone 8 + Glycerol 3-phosphate → 2-Demethylmenaquinol 8 + Dihydroxyacetone phosphate  (cytosol)
   Genes: ECO111_RS22145 or (ECO111_RS15630 and ECO111_RS15635)

137. glycerol 3 phosphate dehydrogenase FAD irreversible
   FAD + Glycerol 3-phosphate → Dihydroxyacetone phosphate + FADH2  (cytosol)
   Genes: ECO111_RS15635 or ECO111_RS22145 or ECO111_RS15630

138. Phosphatidylserine syntase (n-C14:0), EC 2.7.8.8
   CDP-1,2-ditetradecanoylglycerol + L-serine → CMP + H+ + phosphatidylserine (ditetradecanoyl, n-C14:0)  (cytosol)
   Genes: ECO111_RS17295

139. Phosphatidylserine decarboxylase (n-C14:0), EC 4.1.1.65
   H+ + phosphatidylserine (ditetradecanoyl, n-C14:0) → CO2 + phosphatidylethanolamine (ditetradecanoyl, n-C14:0)  (cytosol)
   Genes: ECO111_RS26625

140. 6-carboxyhexanoate-CoA ligase, EC 6.2.1.14
   ATP + CoA + Pimelate → AMP + Pimeloyl-CoA + Diphosphate  (cytosol)

141. diacylglycerol kinase (n-C12:0), EC 2.7.1.107
   1,2-Diacyl-sn-glycerol (didodecanoyl, n-C12:0) + ATP → ADP + H+ + 1,2-didodecanoyl-sn-glycerol 3-phosphate  (cytosol)
   Genes: ECO111_RS06495 or ECO111_RS25600

142. diacylglycerol kinase (n-C14:0), EC 2.7.1.107
   1,2-Diacyl-sn-glycerol (ditetradecanoyl, n-C14:0) + ATP → ADP + H+ + 1,2-ditetradecanoyl-sn-glycerol 3-phosphate  (cytosol)
   Genes: ECO111_RS25600 or ECO111_RS06495

143. diacylglycerol kinase (n-C14:1), EC 2.7.1.107
   1,2-Diacyl-sn-glycerol (ditetradec-7-enoyl, n-C14:1) + ATP → ADP + H+ + 1,2-ditetradec-7-enoyl-sn-glycerol 3-phosphate  (cytosol)
   Genes: ECO111_RS25600 or ECO111_RS06495

144. diacylglycerol kinase (n-C16:0), EC 2.7.1.107
   1,2-Diacyl-sn-glycerol (dihexadecanoyl, n-C16:0) + ATP → ADP + H+ + 1,2-dihexadecanoyl-sn-glycerol 3-phosphate  (cytosol)
   Genes: ECO111_RS25600 or ECO111_RS06495

145. diacylglycerol kinase (n-C16:1), EC 2.7.1.107
   1,2-Diacyl-sn-glycerol (dihexadec-9-enoyl, n-C16:1) + ATP → ADP + H+ + 1,2-dihexadec-9-enoyl-sn-glycerol 3-phosphate  (cytosol)
   Genes: ECO111_RS25600 or ECO111_RS06495

146. diacylglycerol kinase (n-C18:0), EC 2.7.1.107
   1,2-Diacyl-sn-glycerol (dioctadecanoyl, n-C18:0) + ATP → ADP + H+ + 1,2-dioctadecanoyl-sn-glycerol 3-phosphate  (cytosol)
   Genes: ECO111_RS25600 or ECO111_RS06495

147. diacylglycerol kinase (n-C18:1), EC 2.7.1.107
   1,2-Diacyl-sn-glycerol (dioctadec-11-enoyl, n-C18:1) + ATP → ADP + H+ + 1,2-dioctadec-11-enoyl-sn-glycerol 3-phosphate  (cytosol)
   Genes: ECO111_RS06495 or ECO111_RS25600

148. Glycerophosphodiester Phosphodiesterase (Glycerophosphocholine), EC 3.1.4.2, 3.1.4.46
   sn-Glycero-3-phosphocholine + H2O → Choline + Glycerol 3-phosphate + H+  (cytosol)
   Genes: ECO111_RS22260 or ECO111_RS15620

149. anteisoheptadecanoyl-Diacylglycerol kinase, EC 2.7.1.107
   1,2-Dianteisoheptadecanoyl-sn-glycerol + ATP → ADP + H+ + 1,2-dianteisoheptadecanoyl-sn-glycerol 3-phosphate (14-methyl-hexadecanoyl, anteiso-C17)  (cytosol)
   Genes: ECO111_RS25600 or ECO111_RS06495

150. anteisopentadecanoyl-Diacylglycerol kinase, EC 2.7.1.107
   1,2-Dianteisopentadecanoyl-sn-glycerol + ATP → ADP + H+ + 1,2-dianteisopentadecanoyl-sn-glycerol 3-phosphate (12-methyl-tetradecanoyl, anteiso-C15)  (cytosol)
   Genes: ECO111_RS06495 or ECO111_RS25600

151. isoheptadecanoyl-Diacylglycerol kinase, EC 2.7.1.107
   1,2-Diisoheptadecanoyl-sn-glycerol + ATP → ADP + H+ + 1,2-diisoheptadecanoyl-sn-glycerol 3-phosphate (15-methyl-hexadecanoyl, iso-C17)  (cytosol)
   Genes: ECO111_RS06495 or ECO111_RS25600

152. isohexadecanoyl-Diacylglycerol kinase, EC 2.7.1.107
   1,2-Diisohexadecanoyl-sn-glycerol + ATP → ADP + H+ + 1,2-diisohexadecanoyl-sn-glycerol 3-phosphate (14-methyl-pentadecanoyl, iso-C16)  (cytosol)
   Genes: ECO111_RS06495 or ECO111_RS25600

153. isopentadecanoyl-Diacylglycerol kinase, EC 2.7.1.107
   1,2-Diisopentadecanoyl-sn-glycerol + ATP → ADP + H+ + 1,2-diisopentadecanoyl-sn-glycerol 3-phosphate (13-methyl-tetradecanoyl, iso-C15)  (cytosol)
   Genes: ECO111_RS06495 or ECO111_RS25600

154. isotetradecanoyl-Diacylglycerol kinase, EC 2.7.1.107
   1,2-Diisotetradecanoyl-sn-glycerol + ATP → ADP + H+ + 1,2-diisotetradecanoyl-sn-glycerol 3-phosphate (12-methyl-tridecanoyl, iso-C14)  (cytosol)
   Genes: ECO111_RS25600 or ECO111_RS06495

155. Lysophospholipase L1 (2-acylglycerophosphoethanolamine, n-C12:0), EC 3.1.1.5
   1-Acyl-sn-glycero-3-phosphoethanolamine (n-C12:0) + H2O → laurate + sn-Glycero-3-phosphoethanolamine + H+  (cytosol)
   Genes: ECO111_RS24370

156. Glycerophosphodiester phosphodiesterase (Glycerophosphoethanolamine), EC 3.1.4.46
   sn-Glycero-3-phosphoethanolamine + H2O → Ethanolamine + Glycerol 3-phosphate + H+  (cytosol)
   Genes: ECO111_RS22260 or ECO111_RS15620

157. Lysophospholipase L1 (2-acylglycerophosphoethanolamine, n-C14:0), EC 3.1.1.5
   1-Acyl-sn-glycero-3-phosphoethanolamine (n-C14:0) + H2O → sn-Glycero-3-phosphoethanolamine + H+ + tetradecanoate (n-C14:0)  (cytosol)
   Genes: ECO111_RS24370

158. Lysophospholipase L1 (2-acylglycerophosphoethanolamine, n-C14:1), EC 3.1.1.5
   1-Acyl-sn-glycero-3-phosphoethanolamine (n-C14:1) + H2O → sn-Glycero-3-phosphoethanolamine + H+ + tetradecenoate (n-C14:1)  (cytosol)
   Genes: ECO111_RS24370

159. Lysophospholipase L1 (2-acylglycerophosphoethanolamine, n-C16:0), EC 3.1.1.5
   1-Acyl-sn-glycero-3-phosphoethanolamine (n-C16:0) + H2O → sn-Glycero-3-phosphoethanolamine + H+ + Hexadecanoate (n-C16:0)  (cytosol)
   Genes: ECO111_RS24370

160. Lysophospholipase L1 (2-acylglycerophosphoethanolamine, n-C16:1), EC 3.1.1.5
   1-Acyl-sn-glycero-3-phosphoethanolamine (n-C16:1) + H2O → sn-Glycero-3-phosphoethanolamine + H+ + Hexadecenoate (n-C16:1)  (cytosol)
   Genes: ECO111_RS24370

161. Lysophospholipase L1 (2-acylglycerophosphoethanolamine, n-C18:0), EC 3.1.1.5
   1-Acyl-sn-glycero-3-phosphoethanolamine (n-C18:0) + H2O → sn-Glycero-3-phosphoethanolamine + H+ + octadecanoate (n-C18:0)  (cytosol)
   Genes: ECO111_RS24370

162. Lysophospholipase L1 (2-acylglycerophosphoethanolamine, n-C18:1), EC 3.1.1.5
   1-Acyl-sn-glycero-3-phosphoethanolamine (n-C18:1) + H2O → sn-Glycero-3-phosphoethanolamine + H+ + octadecenoate (n-C18:1)  (cytosol)
   Genes: ECO111_RS24370

163. Lysophospholipase L1 (2-acylglycerophosphoglycerol, n-C12:0), EC 3.1.1.5
   1-Acyl-sn-glycero-3-phosphoglycerol (n-C12:0) + H2O → laurate + Glycerophosphoglycerol + H+  (cytosol)
   Genes: ECO111_RS24370

164. Glycerophosphodiester phosphodiesterase (Glycerophosphoglycerol), EC 3.1.4.46
   Glycerophosphoglycerol + H2O → Glycerol 3-phosphate + Glycerol + H+  (cytosol)
   Genes: ECO111_RS22260 or ECO111_RS15620

165. Lysophospholipase L1 (2-acylglycerophosphoglycerol, n-C14:0), EC 3.1.1.5
   1-Acyl-sn-glycero-3-phosphoglycerol (n-C14:0) + H2O → Glycerophosphoglycerol + H+ + tetradecanoate (n-C14:0)  (cytosol)
   Genes: ECO111_RS24370

166. Lysophospholipase L1 (2-acylglycerophosphoglycerol, n-C14:1), EC 3.1.1.5
   1-Acyl-sn-glycero-3-phosphoglycerol (n-C14:1) + H2O → Glycerophosphoglycerol + H+ + tetradecenoate (n-C14:1)  (cytosol)
   Genes: ECO111_RS24370

167. Lysophospholipase L1 (2-acylglycerophosphoglycerol, n-C16:0), EC 3.1.1.5
   1-Acyl-sn-glycero-3-phosphoglycerol (n-C16:0) + H2O → Glycerophosphoglycerol + H+ + Hexadecanoate (n-C16:0)  (cytosol)
   Genes: ECO111_RS24370

168. Lysophospholipase L1 (2-acylglycerophosphoglycerol, n-C16:1), EC 3.1.1.5
   1-Acyl-sn-glycero-3-phosphoglycerol (n-C16:1) + H2O → Glycerophosphoglycerol + H+ + Hexadecenoate (n-C16:1)  (cytosol)
   Genes: ECO111_RS24370

169. Lysophospholipase L1 (2-acylglycerophosphoglycerol, n-C18:0), EC 3.1.1.5
   1-Acyl-sn-glycero-3-phosphoglycerol (n-C18:0) + H2O → Glycerophosphoglycerol + H+ + octadecanoate (n-C18:0)  (cytosol)
   Genes: ECO111_RS24370

170. Lysophospholipase L1 (2-acylglycerophosphoglycerol, n-C18:1), EC 3.1.1.5
   1-Acyl-sn-glycero-3-phosphoglycerol (n-C18:1) + H2O → Glycerophosphoglycerol + H+ + octadecenoate (n-C18:1)  (cytosol)
   Genes: ECO111_RS24370

171. Lysophospholipase L2 (2-acylglycerophosphotidate, n-C12:0), EC 3.1.1.5
   2-dodecanoyl-sn-glycerol 3-phosphate + H2O → laurate + Glycerol 3-phosphate + 2 H+  (cytosol)
   Genes: ECO111_RS24370

172. Lysophospholipase L2 (2-acylglycerophosphotidate, n-C14:0), EC 3.1.1.5
   2-tetradecanoyl-sn-glycerol 3-phosphate + H2O → Glycerol 3-phosphate + 2 H+ + tetradecanoate (n-C14:0)  (cytosol)
   Genes: ECO111_RS24370

173. Lysophospholipase L2 (2-acylglycerophosphotidate, n-C14:1), EC 3.1.1.5
   2-tetradec-7-enoyl-sn-glycerol 3-phosphate + H2O → Glycerol 3-phosphate + 2 H+ + tetradecenoate (n-C14:1)  (cytosol)
   Genes: ECO111_RS24370

174. Lysophospholipase L2 (2-acylglycerophosphotidate, n-C16:0), EC 3.1.1.5
   2-hexadecanoyl-sn-glycerol 3-phosphate + H2O → Glycerol 3-phosphate + 2 H+ + Hexadecanoate (n-C16:0)  (cytosol)
   Genes: ECO111_RS24370

175. Lysophospholipase L2 (2-acylglycerophosphotidate, n-C16:1), EC 3.1.1.5
   2-hexadec-9-enoyl-sn-glycerol 3-phosphate + H2O → Glycerol 3-phosphate + 2 H+ + Hexadecenoate (n-C16:1)  (cytosol)
   Genes: ECO111_RS24370

176. Lysophospholipase L2 (2-acylglycerophosphotidate, n-C18:0), EC 3.1.1.5
   2-octadecanoyl-sn-glycerol 3-phosphate + H2O → Glycerol 3-phosphate + 2 H+ + octadecanoate (n-C18:0)  (cytosol)
   Genes: ECO111_RS24370

177. Lysophospholipase L2 (2-acylglycerophosphotidate, n-C18:1), EC 3.1.1.5
   2-octadec-11-enoyl-sn-glycerol 3-phosphate + H2O → Glycerol 3-phosphate + 2 H+ + octadecenoate (n-C18:1)  (cytosol)
   Genes: ECO111_RS24370

178. Lysophospholipase L2 (2-acylglycerophosphoethanolamine, n-C12:0), EC 3.1.1.5
   2-Acyl-sn-glycero-3-phosphoethanolamine (n-C12:0) + H2O → laurate + sn-Glycero-3-phosphoethanolamine + H+  (cytosol)
   Genes: ECO111_RS24370

179. Lysophospholipase L2 (2-acylglycerophosphoethanolamine, n-C14:0), EC 3.1.1.5
   2-Acyl-sn-glycero-3-phosphoethanolamine (n-C14:0) + H2O → sn-Glycero-3-phosphoethanolamine + H+ + tetradecanoate (n-C14:0)  (cytosol)
   Genes: ECO111_RS24370

180. Lysophospholipase L2 (2-acylglycerophosphoethanolamine, n-C14:1), EC 3.1.1.5
   2-Acyl-sn-glycero-3-phosphoethanolamine (n-C14:1) + H2O → sn-Glycero-3-phosphoethanolamine + H+ + tetradecenoate (n-C14:1)  (cytosol)
   Genes: ECO111_RS24370

181. Lysophospholipase L2 (2-acylglycerophosphoethanolamine, n-C16:0), EC 3.1.1.5
   2-Acyl-sn-glycero-3-phosphoethanolamine (n-C16:0) + H2O → sn-Glycero-3-phosphoethanolamine + H+ + Hexadecanoate (n-C16:0)  (cytosol)
   Genes: ECO111_RS24370

182. Lysophospholipase L2 (2-acylglycerophosphoethanolamine, n-C16:1), EC 3.1.1.5
   2-Acyl-sn-glycero-3-phosphoethanolamine (n-C16:1) + H2O → sn-Glycero-3-phosphoethanolamine + H+ + Hexadecenoate (n-C16:1)  (cytosol)
   Genes: ECO111_RS24370

183. Lysophospholipase L2 (2-acylglycerophosphoethanolamine, n-C18:0), EC 3.1.1.5
   2-Acyl-sn-glycero-3-phosphoethanolamine (n-C18:0) + H2O → sn-Glycero-3-phosphoethanolamine + H+ + octadecanoate (n-C18:0)  (cytosol)
   Genes: ECO111_RS24370

184. Lysophospholipase L2 (2-acylglycerophosphoethanolamine, n-C18:1), EC 3.1.1.5
   2-Acyl-sn-glycero-3-phosphoethanolamine (n-C18:1) + H2O → sn-Glycero-3-phosphoethanolamine + H+ + octadecenoate (n-C18:1)  (cytosol)
   Genes: ECO111_RS24370

185. Lysophospholipase L2 (2-acylglycerophosphoglycerol, n-C12:0), EC 3.1.1.5
   2-Acyl-sn-glycero-3-phosphoglycerol (n-C12:0) + H2O → laurate + Glycerophosphoglycerol + H+  (cytosol)
   Genes: ECO111_RS24370

186. Lysophospholipase L2 (2-acylglycerophosphoglycerol, n-C14:0), EC 3.1.1.5
   2-Acyl-sn-glycero-3-phosphoglycerol (n-C14:0) + H2O → Glycerophosphoglycerol + H+ + tetradecanoate (n-C14:0)  (cytosol)
   Genes: ECO111_RS24370

187. Lysophospholipase L2 (2-acylglycerophosphoglycerol, n-C14:1), EC 3.1.1.5
   2-Acyl-sn-glycero-3-phosphoglycerol (n-C14:1) + H2O → Glycerophosphoglycerol + H+ + tetradecenoate (n-C14:1)  (cytosol)
   Genes: ECO111_RS24370

188. Lysophospholipase L2 (2-acylglycerophosphoglycerol, n-C16:0), EC 3.1.1.5
   2-Acyl-sn-glycero-3-phosphoglycerol (n-C16:0) + H2O → Glycerophosphoglycerol + H+ + Hexadecanoate (n-C16:0)  (cytosol)
   Genes: ECO111_RS24370

189. Lysophospholipase L2 (2-acylglycerophosphoglycerol, n-C16:1), EC 3.1.1.5
   2-Acyl-sn-glycero-3-phosphoglycerol (n-C16:1) + H2O → Glycerophosphoglycerol + H+ + Hexadecenoate (n-C16:1)  (cytosol)
   Genes: ECO111_RS24370

190. Lysophospholipase L2 (2-acylglycerophosphoglycerol, n-C18:0), EC 3.1.1.5
   2-Acyl-sn-glycero-3-phosphoglycerol (n-C18:0) + H2O → Glycerophosphoglycerol + H+ + octadecanoate (n-C18:0)  (cytosol)
   Genes: ECO111_RS24370

191. Lysophospholipase L2 (2-acylglycerophosphoglycerol, n-C18:1), EC 3.1.1.5
   2-Acyl-sn-glycero-3-phosphoglycerol (n-C18:1) + H2O → Glycerophosphoglycerol + H+ + octadecenoate (n-C18:1)  (cytosol)
   Genes: ECO111_RS24370

Subsystem: Glycerophospholipid metabolism